One subsystem of Path2Models BMID000000141367, a genome-scale metabolic model of Methanobrevibacter ruminantium (strain ATCC 35063 / DSM 1093 / JCM 13430 / M1): 1 reaction and 1 gene.
The model assigns no subsystems; reactions are grouped by the KEGG pathway of their KEGG reaction, so a group may be only a fragment of its pathway. Arrows are two-way because the pipeline did not curate directions.

1. R05976_c, EC 2.4.99.18
   Dolichyl diphosphate + MNXM9288 <=> Protein asparagine + MNXM9308  (intracellular)
   Genes: MRU_RS01995

Subsystem: Various types of N-glycan biosynthesis